One subsystem of ST32124_grampos_2022gapclosed (jeremymchacon/comets_protocols), a genome-scale metabolic model of an organism or community that the file does not name: 5 reactions and 8 genes.
The model file names no subsystems; reactions are grouped by the subsystem or pathway that their identifiers have in BiGG, VMH, KEGG or MetaCyc, so a group may be only a fragment of its pathway.

reaction | equation | compartment | EC | gene rule | PMID
Methylglyoxal synthase | Dihydroxyacetone phosphate → Methylglyoxal + Phosphate | cytosol | 4.2.3.3 | none (spontaneous) | -
Aldose reductase (methylglyoxal) | H+ + Methylglyoxal + NADPH → Acetol + NADP+ | cytosol | 1.1.1.- | G_ST2760736223 or ST2760742611 or ST2760742625 or ST2760742795 | -
L-Lactaldehyde:NADP+ 1-oxidoreductase | H+ + Methylglyoxal + NADPH → L-Lactaldehyde + NADP+ | cytosol | 1.2.1.49 | ST2760735311 | -
Lactoylglutathione lyase | Reduced glutathione + Methylglyoxal → (R)-S-Lactoylglutathione | cytosol | 4.4.1.5 | ST2760740192 | -
Hydroxyacylglutathione hydrolase | H2O + (R)-S-Lactoylglutathione → Reduced glutathione + H+ + D-Lactate | cytosol | 3.1.2.6 | G_ST2760736714 or ST2760741558 | -

Subsystem: Methylglyoxal Metabolism